Seed224308_1_SEED_model: B. subtilis (wbryant/incognito): Propanoate metabolism
Organism: an organism or community that the file does not name
11 reactions and 10 genes.
The model file names no subsystems; reactions are grouped by the subsystem or pathway that their identifiers have in BiGG, VMH, KEGG or MetaCyc, so a group may be only a fragment of its pathway.

1. Propinol adenylate:CoA ligase (AMP-forming), EC 6.2.1.17
   CoA + Propionyladenylate -> Propionyl-CoA + AMP  (cytosol)
   Genes: Bsu2964

2. acetyl-CoA:phosphate acetyltransferase, EC 2.3.1.8
   Propionyl-CoA + H+ + Phosphate <-> Propionyl phosphate + CoA  (cytosol)
   Genes: Bsu3763

3. ATP:acetate phosphotransferase, EC 2.7.2.1
   H+ + ATP + Propionate <-> Propionyl phosphate + ADP  (cytosol)
   Genes: Bsu2943

4. 2-Methylcitrate oxaloacetate-lyase, EC 4.1.3.31
   Propionyl-CoA + Oxaloacetate + H2O -> H+ + CoA + 2-Methylcitrate  (cytosol)
   Genes: Bsu2412

5. 2-Hydroxybutane-1,2,3-tricarboxylate hydro-lyase, EC 4.2.1.79
   2-Methylcitrate <-> cis-2-Methylaconitate + H2O  (cytosol)
   Genes: Bsu2411

6. (2S,3R)-3-Hydroxybutane-1,2,3-tricarboxylate hydro-lyase, EC 4.2.1.99
   Methylisocitrate <-> cis-2-Methylaconitate + H2O  (cytosol)
   Genes: Bsu1801

7. Propanoate:CoA ligase (ADP-forming), EC 6.2.1.13
   ATP + Propionate + CoA <-> Propionyl-CoA + Phosphate + ADP  (cytosol)
   Genes: Bsu2964

8. Glycerone-phosphate phospho-lyase, EC 4.2.3.3
   Glycerone-phosphate -> H+ + Phosphate + 2-Oxopropanal  (cytosol)
   Genes: Bsu2247

9. (2S,3R)-3-Hydroxybutane-1,2,3-tricarboxylate pyruvate-lyase, EC 4.1.3.30
   Methylisocitrate <-> Succinate + Pyruvate  (cytosol)
   Genes: Bsu2410

10. Acetoacetyl-CoA:acetate CoA-transferase, EC 2.8.3.8
   Acetate + Acetoacetyl-CoA <-> Acetoacetate + Acetyl-CoA  (cytosol)
   Genes: Bsu1971 and Bsu1972

11. Propanoate:CoA ligase (AMP-forming), EC 6.2.1.17
   PPi + Propionyladenylate -> H+ + ATP + Propionate  (cytosol)
   Genes: Bsu2964